CoA synthesis in Staphylococcus aureus M1257
Subsystem of AGORA2 Staphylococcus aureus M1257, a genome-scale metabolic model of Staphylococcus aureus M1257, version 2.01. It holds 11 reactions and 10 genes.

- apoprotein + CoA → acyl carrier protein + H+ + adenosine 3,5-bismonophosphate(4-) in the cytosol. acyl-carrier protein synthase (EC 2.7.8.7), encoded by U7I_RS13865. MetaNetX MNXR81542.
- 3-methyl-2-oxobutanoate + H2O + 5,10-Methylenetetrahydrofolate → 2-Dehydropantoate + 5,6,7,8-Tetrahydrofolate in the cytosol. 3-methyl-2-oxobutanoate hydroxymethyltransferase (EC 2.1.2.11), encoded by 1158482.3.2465.peg. MetaNetX MNXR3626.
- 2-Dehydropantoate + H+ + NADPH → NADP+ + (R)-Pantoate in the cytosol. 2-dehydropantoate 2-reductase (EC 1.1.1.169), encoded by 1158482.3.2310.peg or 1158482.3.2466.peg.
- beta-alanine + ATP + (R)-Pantoate → AMP + H+ + (R)-Pantothenate + Diphosphate in the cytosol. pantothenate synthase (EC 6.3.2.1), encoded by 1158482.3.2464.peg. MetaNetX MNXR4088.
- ATP + (R)-Pantothenate → D-4-Phosphopantothenate + ADP + H+ in the cytosol. Pantothenate Kinase (EC 2.7.1.33), encoded by 1158482.3.2001_8.peg. Rhea 16376; KEGG R03018; MetaNetX MNXR103050.
- D-4-Phosphopantothenate + ATP + L-cysteine → N-((R)-4-Phosphopantothenoyl)-L-cysteine + AMP + H+ + Diphosphate in the cytosol. Phosphopantothenate-Cysteine Ligase (EC 6.3.2.-, 6.3.2.5), encoded by U7I_RS09540. Rhea 25159; KEGG R04230; MetaNetX MNXR103120.
- N-((R)-4-Phosphopantothenoyl)-L-cysteine + H+ → CO2 + Pantetheine 4-phosphate in the cytosol. Phosphopantothenoylcysteine Decarboxylase (EC 4.1.1.36), encoded by 1158482.3.1101.peg. Rhea 16796; KEGG R03269; MetaNetX MNXR103098.
- ATP + H+ + Pantetheine 4-phosphate → Dephospho-CoA + Diphosphate in the cytosol. Phosphopantetheine Adenylyltransferase (Ec 2.7.7.3), encoded by 1158482.3.1011_15.peg. MetaNetX MNXR4514.
- ATP + Dephospho-CoA → ADP + CoA + H+ in the cytosol. Dephospho Coenzyme A Kinase (EC 2.7.1.24), encoded by 1158482.3.1574_12.peg. Rhea 18248; KEGG R00130; MetaNetX MNXR97762.
- ATP + pantetheine ⇌ ADP + H+ + Pantetheine 4-phosphate in the cytosol. ATP:Pantothenate 4-Phosphotransferase (EC 2.7.1.33), encoded by 1158482.3.2001_8.peg. MetaNetX MNXR5843.
- D-4-Phosphopantothenate + CTP + L-cysteine → N-((R)-4-Phosphopantothenoyl)-L-cysteine + CMP + H+ + Diphosphate in the cytosol. (R)-4-Phosphopantothenate:L-Cysteine Ligase Ec:6.3.2.5, encoded by 1158482.3.1101.peg. MetaNetX MNXR4400.

Genes: U7I_RS13865, 1158482.3.1574_12.peg, 1158482.3.2310.peg, 1158482.3.2466.peg, 1158482.3.2465.peg, 1158482.3.2464.peg, 1158482.3.2001_8.peg, 1158482.3.1101.peg, U7I_RS09540, 1158482.3.1011_15.peg